One subsystem of SRR9205866.asm1 (Gibbons-Lab/2021_microbiome_course_data), a genome-scale metabolic model of an organism or community that the file does not name: 12 reactions and 6 genes.
The model file names no subsystems; reactions are grouped by the subsystem or pathway that their identifiers have in BiGG, VMH, KEGG or MetaCyc, so a group may be only a fragment of its pathway.

- H2O + Two linked disacharide pentapeptide and tripeptide murein units (uncrosslinked, middle of chain) -> D-Alanine + Two linked disacharide tetrapeptide and tripeptide murein units (uncrosslinked, middle of chain) in the periplasm. Murein D,D-carboxypeptidase (murein5p3p) (periplasm) (EC 3.4.16.4), encoded by k141_17_19.
- H2O + Two linked disacharide tetrapeptide and tripeptide murein units (uncrosslinked, middle of chain) -> D-Alanine + Two linked disacharide tripeptide murein units (uncrosslinked, middle of chain) in the periplasm. Murein L,D-carboxypeptidase (murein4p3p) (periplasm) (EC 3.4.17.13), no gene assigned.
- 2 Undecaprenyl-diphospho-N-acetylmuramoyl-(N-acetylglucosamine)-L-ala-D-glu-meso-2,6-diaminopimeloyl-D-ala-D-ala [cytosol] -> 2 H+ [cytosol] + Two linked disacharide pentapeptide murein units (uncrosslinked, middle of chain) [periplasm] + 2 Undecaprenyl diphosphate [cytosol]. Murein polymerizing transglycosylase, encoded by k141_63_54 or k141_63_63 or k141_79_65 or (k141_63_54 and k141_79_65) or (k141_63_63 and k141_79_65) or (k141_79_61 and k141_79_65).
- Two linked disacharide pentapeptide murein units (uncrosslinked, middle of chain) -> D-Alanine + Two disacharide linked murein units, pentapeptide crosslinked tetrapeptide (A2pm->D-ala) (middle of chain) in the periplasm. Murein crosslinking transpeptidase 1A:(A2pm->D-ala) (periplasm), encoded by k141_59_114 or k141_63_54 or k141_63_63 or k141_79_61.
- H2O + Two disacharide linked murein units, pentapeptide crosslinked tetrapeptide (A2pm->D-ala) (middle of chain) -> D-Alanine + Two disacharide linked murein units, tetrapeptide corsslinked tetrapeptide (A2pm->D-ala) (middle of chain) in the periplasm. Murein D,D-carboxypeptidase (murein5px4p) (periplasm) (EC 3.4.16.4), encoded by k141_17_19.
- Two linked disacharide pentapeptide murein units (uncrosslinked, middle of chain) -> D-Alanyl-D-alanine + Two disacharide linked murein units, pentapeptide corsslinked tripeptide (A2pm->A2pm) (middle of chain) in the periplasm. Murein crosslinking transpeptidase 1B:(A2pm->A2pm) (periplasm), encoded by k141_59_114 or k141_63_54 or k141_63_63 or k141_79_61.
- H2O + Two linked disacharide pentapeptide murein units (uncrosslinked, middle of chain) -> D-Alanine + Two linked disacharide pentapeptide and tetrapeptide murein units (uncrosslinked, middle of chain) in the periplasm. Murein D,D-carboxypeptidase (murein5p5p) (periplasm) (EC 3.4.16.4), encoded by k141_17_19.
- H2O + Two linked disacharide pentapeptide and tetrapeptide murein units (uncrosslinked, middle of chain) -> D-Alanine + Two linked disacharide tetrapeptide murein units (uncrosslinked, middle of chain) in the periplasm. Murein D,D-carboxypeptidase (murein5p4p) (periplasm) (EC 3.4.16.4), encoded by k141_17_19.
- H2O + Two linked disacharide tetrapeptide murein units (uncrosslinked, middle of chain) -> D-Alanine + Two linked disacharide tetrapeptide and tripeptide murein units (uncrosslinked, middle of chain) in the periplasm. Murein L,D-carboxypeptidase (murein4p4p) (periplasm) (EC 3.4.17.13), no gene assigned.
- Two linked disacharide pentapeptide murein units (uncrosslinked, middle of chain) [periplasm] + Undecaprenyl-diphospho-N-acetylmuramoyl-(N-acetylglucosamine)-L-ala-D-glu-meso-2,6-diaminopimeloyl-D-ala-D-ala [cytosol] -> H+ [cytosol] + Three linked disacharide pentapeptide murein units (uncrosslinked, middle of chain) [periplasm] + Undecaprenyl diphosphate [cytosol]. Murein polymerizing transglycosylase 2 (three linked units), encoded by k141_63_54 or k141_63_63 or k141_79_65 or (k141_63_54 and k141_79_65) or (k141_63_63 and k141_79_65) or (k141_79_61 and k141_79_65).
- Three linked disacharide pentapeptide murein units (uncrosslinked, middle of chain) -> 2 D-Alanine + Three disacharide linked murein units (pentapeptide crosslinked tetrapeptide (A2pm->D-ala) tetrapeptide corsslinked tetrapeptide (A2pm->D-ala)) (middle of chain) in the periplasm. Murein crosslinking transpeptidase 1A:(A2pm->D-ala) (periplasm), encoded by k141_59_114 or k141_63_54 or k141_63_63 or k141_79_61.
- H2O + Three disacharide linked murein units (pentapeptide crosslinked tetrapeptide (A2pm->D-ala) tetrapeptide corsslinked tetrapeptide (A2pm->D-ala)) (middle of chain) -> D-Alanine + Three disacharide linked murein units (tetrapeptide crosslinked tetrapeptide (A2pm->D-ala) & tetrapeptide corsslinked tetrapeptide (A2pm->D-ala)) (middle of chain) in the periplasm. Murein D,D-carboxypeptidase (murein5px4px4p) (periplasm) (EC 3.4.16.4), encoded by k141_17_19.

Subsystem: Murein Biosynthesis